702439.159 (emmamglass/PATHGENN): Glyoxylate and dicarboxylate metabolism
Organism: Prevotella nigrescens F0103
4 reactions and 10 genes.
The model file names no subsystems; reactions are grouped by the subsystem or pathway that their identifiers have in BiGG, VMH, KEGG or MetaCyc, so a group may be only a fragment of its pathway.
Gene identifiers with a prefix, such as pit:PIN17_A1428, appear to be sequence matches in KEGG and can belong to other species.

1. Aminomethyltransferase (rxn19763_c), EC 1.4.4.2, 1.8.1.4, 2.1.2.10
   NAD + Glycine + Tetrahydrofolate ⇌ NADH + CO2 + NH3 + 5-10-Methylenetetrahydrofolate  (cytosol)
   Genes: pit:PIN17_A1428 or pit:PIN17_A1430 or pit:PIN17_A1426 or pit:PIN17_A1427 or pit:PIN17_A1429

2. Phosphoglycolate Phosphatase, Glyoxysomal (rxn35247_c), EC 3.1.3.18
   2-Phosphoglycolate + H2O → Phosphate + Glycolate  (cytosol)
   Genes: pit:PIN17_A1383 or pmz:HMPREF0659_A7196

3. (S)-2-Hydroxy-Acid Oxidase (rxn34231_c), EC 1.1.3.15
   Glycolate + O2 → Glyoxalate + H2O2  (cytosol)
   Genes: bmur:ABE28_011665 or dms:E8L03_10965

4. Glycolate dehydrogenase (NAD) (rxn34300_c), EC 1.1.1.26, 1.1.1.29, 1.1.99.14
   NAD + Glycolate ⇌ NADH + Glyoxalate + H+  (cytosol)
   Genes: pit:PIN17_A1380